AGORA 1.03 Lysinibacillus fusiformis ZB2: Reactions with no subsystem
Organism: Lysinibacillus fusiformis ZB2
9 reactions and 21 genes.

- ADP [cytosol] + 4 H+ [extracellular space] + phosphate [cytosol] => ATP [cytosol] + H2O [cytosol] + 3 H+ [cytosol]. ATP synthase (four protons for one ATP), encoded by 1231627.3.peg.2825 and 1231627.3.peg.2826 and 1231627.3.peg.2827 and 1231627.3.peg.2828 and 1231627.3.peg.2829 and 1231627.3.peg.2830 and 1231627.3.peg.2831 and 1231627.3.peg.2832.
- 2 H+ [cytosol] + 0.5 O2 [cytosol] + Ubiquinol-8 [cytosol] => H2O [cytosol] + 2 H+ [extracellular space] + Ubiquinone-8 [cytosol]. cytochrome oxidase bd (ubiquinol-8: 2 protons), encoded by 1231627.3.peg.1248 and 1231627.3.peg.1249 and 1231627.3.peg.1250.
- 4 H+ [cytosol] + Menaquinol 7 [cytosol] + 0.5 O2 [cytosol] => H2O [cytosol] + 4 H+ [extracellular space] + Menaquinone 7 [cytosol]. menaquinol oxidase (7:2 protons), encoded by (g.25748.CDS.3505) and (g.25748.CDS.3230) and (g.25748.CDS.3908) and (g.25748.CDS.3461).
- Hydrogen [cytosol] + 2 H+ [cytosol] + Ubiquinone-8 [cytosol] => 2 H+ [extracellular space] + Ubiquinol-8 [cytosol]. hydrogenase (ubiquinone-8: 2 protons), encoded by (g.25748.CDS.2548) and (g.25748.CDS.4386).
- H+ + NADH + Ubiquinone-8 => NAD+ + Ubiquinol-8 in the cytosol. NADH dehydrogenase (ubiquinone-8 ), encoded by g.25748.CDS.3365 or g.25748.CDS.405 or g.25748.CDS.3109 or g.25748.CDS.3422.
- 2-Demethylmenaquinone 8 + H+ + NADH => 2-Demethylmenaquinol 8 + NAD+ in the cytosol. NADH dehydrogenase (demethylmenaquinone-8 & 0 protons), encoded by g.25748.CDS.3422 or g.25748.CDS.3109 or g.25748.CDS.3365 or g.25748.CDS.405.
- 2 H+ [cytosol] + Menaquinol 8 [cytosol] + 0.5 O2 [cytosol] => H2O [cytosol] + 2 H+ [extracellular space] + Menaquinone 8 [cytosol]. cytochrome oxidase bd (menaquinol-8: 2 protons), encoded by 1231627.3.peg.1248 and 1231627.3.peg.1249 and 1231627.3.peg.1250.
- H+ + Menaquinone 8 + NADH => Menaquinol 8 + NAD+ in the cytosol. NADH dehydrogenase (menaquinone-8 & 0 protons), encoded by g.25748.CDS.3365 or g.25748.CDS.405 or g.25748.CDS.3109 or g.25748.CDS.3422.
- 0.0079397 10-Formyltetrahydrofolate + 0.0079397 2-Demethylmenaquinone 8 + 0.0079397 5-Methyltetrahydrofolate + 0.0079397 acyl carrier protein + 0.0018061 Peptidoglycan polymer (n subunits) + 0.0079397 Adenosylcobalamin + 0.0018061 Anteisoheptadecanoyllipoteichoic acid (n=24), linked, unsubstituted + 0.0018061 Anteisoheptadecanoyllipoteichoic acid (n=24), linked, N-acetyl-D-glucosamine + 0.0018061 Anteisoheptadecanoyllipoteichoic acid (n=24), linked, D-alanine substituted + 0.0018061 Anteisoheptadecanoyllipoteichoic acid (n=24), linked, glucose substituted + 0.26756 L-alanine + 0.0079397 S-Adenosyl-L-methionine + 0.1934 L-argininium(1+) + 0.14833 L-asparagine + 0.14833 L-aspartate(1-) + 41.2914 ATP + 0.0079397 calcium(2+) + 0.0079397 Chloride + 0.0085871 cardiolipin (tetraoctadecanoyl, n-C18:0) + 0.0085871 cardiolipin (14-methyl-hexadecanoyl, anteiso-C17) + 0.0085871 cardiolipin (15-methyl-hexadecanoyl, iso-C17) + 0.0079397 CoA + 0.0079397 Co2+ + 0.026124 CTP + 0.0079397 Cu2+ + 0.056954 L-cysteine + 0.016844 dATP + 0.010033 dCTP + 0.010033 dGTP + DNA replication + 0.016844 dTTP + 0.0079397 FAD + 0.0079397 Fe2+ + 0.0079397 Fe3+ + 0.26101 L-glutamine + 0.26101 L-glutamate(1-) + 0.40933 Glycine + 0.0018061 glycerol teichoic acid (n=45), linked, unsubstituted + 0.0018061 glycerol teichoic acid (n=45), linked, D-ala substituted + 0.0018061 glycerol teichoic acid (n=45), linked, glucose substituted + 0.0079397 Reduced glutathione + 0.042403 GTP + 41.257 H+ + 0.081948 L-histidine + 0.0018061 Isoheptadecanoyllipoteichoic acid (n=24), linked, unsubstituted + 0.0018061 Isoheptadecanoyllipoteichoic acid (n=24), linked, N-acetyl-D-glucosamine + 0.0018061 Isoheptadecanoyllipoteichoic acid (n=24), linked, D-alanine substituted + 0.0018061 Isoheptadecanoyllipoteichoic acid (n=24), linked, glucose substituted + 0.27043 L-isoleucine + 0.0079397 potassium + 0.34746 L-leucine + 0.3237 L-lysinium(1+) + 0.1135 L-methionine + 0.0079397 magnesium + 0.0079397 Mn2+ + 0.0079397 Menaquinone 8 + 0.0079397 NAD+ + 0.0079397 NADP+ + 0.0085871 phosphatidylethanolamine (dioctadecanoyl, n-C18:0) + 0.0085871 Phosphatidylethanolamine (14-methyl-hexadecanoyl, anteiso-C17) + 0.0085871 Phosphatidylethanolamine (15-methyl-hexadecanoyl, iso-C17) + 0.0085871 Phosphatidylglycerol (dioctadecanoyl, n-C18:0) + 0.0085871 Phosphatidylglycerol (14-methyl-hexadecanoyl, anteiso-C17) + 0.0085871 Phosphatidylglycerol (15-methyl-hexadecanoyl, iso-C17) + 0.17619 L-phenylalanine + 0.0079397 Protoheme + 0.16103 L-proline + Protein biosynthesis + 0.0079397 Putrescine + 0.0079397 Pyridoxal 5-phosphate + 0.0079397 Ubiquinone-8 + 0.0079397 Riboflavin + RNA transcription + 0.21675 L-serine + 0.0079397 Siroheme + 0.0079397 sulfate + 0.0079397 Spermidine + 0.0018061 Stearoyllipoteichoic acid (n=24), linked, unsubstituted + 0.0018061 Stearoyllipoteichoic acid (n=24), linked, N-acetyl-D-glucosamine + 0.0018061 Stearoyllipoteichoic acid (n=24), linked, D-alanine substituted + 0.0018061 Stearoyllipoteichoic acid (n=24), linked, glucose substituted + 0.0018061 minor teichoic acid (acetylgalactosamine glucose phosphate, n=30) + 0.0079397 5,6,7,8-Tetrahydrofolate + 0.0079397 Thiamine diphosphate + 0.18684 L-threonine + 0.054496 L-tryptophan + 0.11104 L-tyrosine + 0.0018061 Undecaprenyl diphosphate + 0.028225 UTP + 0.30772 L-valine + 0.0079397 Zinc => 0.0072242 Peptidoglycan polymer (n-1 subunits) + 41.257 ADP + 0.0079397 apoprotein + Produced biomass + 0.0079397 Cobinamide + 0.0079397 5,6-Dimethylbenzimidazole + 45.354 H2O + 41.2491 phosphate + 0.1849 Diphosphate in the cytosol. biomass093, no gene assigned.